One subsystem of AGORA2 Escherichia coli DEC14B, a genome-scale metabolic model of Escherichia coli DEC14B, version 2.01: 9 reactions and 9 genes.

reaction | equation | compartment | EC | gene rule | PMID
Ferrochelatase, Cytosol | Fe2+ + Protoporphyrin => 2 H+ + Protoheme | cytosol | - | BE76_RS20680 | -
Heme O synthase | Farnesyl diphosphate + H2O + Protoheme => Heme O + Diphosphate | cytosol | 2.5.1.- | BE76_RS20925 | -
glutamate-1-semialdehyde aminotransferase | L-Glutamate 1-semialdehyde <=> 5-Amino-4-oxopentanoate | cytosol | 5.4.3.8 | - | -
Porphobilinogen Synthase | 2 5-Amino-4-oxopentanoate => 2 H2O + H+ + Porphobilinogen | cytosol | 4.2.1.24 | BE76_RS21230 | -
Hydroxymethylbilane Synthase | H2O + 4 Porphobilinogen => Hydroxymethylbilane + 4 Ammonium | cytosol | 2.5.1.61, 4.3.1.8 | BE76_RS03400 | -
Uroporphyrinogen-Iii Synthase | Hydroxymethylbilane => H2O + Uroporphyrinogen III | cytosol | 4.2.1.75 | BE76_RS03405 or (WP_001275861.1 or BE76_RS21390) | -
Uroporphyrinogen Decarboxylase (Uroporphyrinogen Iii) | 4 H+ + Uroporphyrinogen III => 4 CO2 + Coproporphyrinogen III | cytosol | 4.1.1.37 | BE76_RS02185 | -
Coproporphyrinogen Oxidase (O2 Required) | Coproporphyrinogen III + 2 H+ + O2 => 2 CO2 + 2 H2O + Protoporphyrinogen IX | cytosol | 1.3.3.3 | BE76_RS10400 | -
uroporphyrinogen decarboxylase (uroporphyrinogen I) | UroporphyrinogenI + 4 H+ => 4 CO2 + Coproporphyrinogen I | cytosol | 4.1.1.37 | BE76_RS02185 | -

Subsystem: Heme synthesis